Degradation of flavonoids - Variovorax sp. PAMC28562
KEGG pathway vax00946
Organism: Variovorax sp. PAMC28562 (Prokaryotes > Bacteria > Betaproteobacteria > Variovorax)
Derived from the reference map by orthology, which does not show that the pathway is active here.
Class: Metabolism > Biosynthesis of other secondary metabolites

Flavonoids are polyphenolic compounds with the C6-C3-C6 skeleton structure. Natural flavonoids, including their O-glycoside and C-glycoside forms, are synthesized as plant secondary metabolites and thus ubiquitously found in foods of plant origin. Because of the potential health benefits of dietary flavonoids, there has been much interest in characterizing the involvement of gut microbiome and identifying key metabolites and their interactions. For example, equol metabolized from soy products is known to have estrogenic activity.

Reactions:
* Daidzin => Daidzein. Daidzin + H2O <=> Daidzein + beta-D-Glucose (R13051, EC 3.2.1.21). Catalysed by beta-glucosidase: bglX (H7F36_15025).
* Genistin => Genistein. Genistin + H2O <=> Genistein + beta-D-Glucose (R13052, EC 3.2.1.21). Catalysed by beta-glucosidase: bglX.
* Isoquercitrin => Quercetin. Isoquercitrin + H2O <=> Quercetin + beta-D-Glucose (R13065, EC 3.2.1.21). Catalysed by beta-glucosidase: bglX.
* Naringenin 7-O-beta-D-glucoside => Naringenin. Naringenin 7-O-beta-D-glucoside + H2O <=> Naringenin + beta-D-Glucose (R13081, EC 3.2.1.21). Catalysed by beta-glucosidase: bglX.
